A KEGG organism pathway
Organism: Priestia megaterium DSM 319 (Prokaryotes > Bacteria > Bacilli > Priestia)
Genes are placed on KEGG's reference pathway by orthology. The organism may not use every step.

Reaction sequence 1:
(1) ADP => dADP. dADP + Thioredoxin disulfide + H2O <=> Thioredoxin + ADP (R02017, EC 1.17.4.1). Catalysed by ribonucleoside-diphosphate reductase alpha chain: nrdE (BMD_4872); ribonucleoside-diphosphate reductase beta chain: nrdF (BMD_4871).
(2) dADP <=> dATP. ATP + dADP <=> ADP + dATP (R01137, EC 2.7.4.6). Catalysed by nucleoside-diphosphate kinase: ndk (BMD_4314).
(3) New starting compound: GDP => dGDP. dGDP + Thioredoxin disulfide + H2O <=> GDP + Thioredoxin (R02019, EC 1.17.4.1). Catalysed by ribonucleoside-diphosphate reductase alpha chain: nrdE; ribonucleoside-diphosphate reductase beta chain: nrdF.
(4) dGDP <=> dGTP. ATP + dGDP <=> ADP + dGTP (R01857, EC 2.7.4.6). Catalysed by nucleoside-diphosphate kinase: ndk.
(5) New starting compound: CDP => dCDP. dCDP + Thioredoxin disulfide + H2O <=> Thioredoxin + CDP (R02024, EC 1.17.4.1). Catalysed by ribonucleoside-diphosphate reductase alpha chain: nrdE; ribonucleoside-diphosphate reductase beta chain: nrdF.
(6) dCDP <=> dCTP. ATP + dCDP <=> ADP + dCTP (R02326, EC 2.7.4.6). Catalysed by nucleoside-diphosphate kinase: ndk.
(7) New starting compound: UDP <=> dUDP. dUDP + Thioredoxin disulfide + H2O <=> Thioredoxin + UDP (R02018, EC 1.17.4.1). Catalysed by ribonucleoside-diphosphate reductase alpha chain: nrdE; ribonucleoside-diphosphate reductase beta chain: nrdF.
(8) dUDP <=> dUTP. ATP + dUDP <=> ADP + dUTP (R02331, EC 2.7.4.6). Catalysed by nucleoside-diphosphate kinase: ndk.

Reaction sequence 2:
(1) IMP => Xanthosine 5'-phosphate. IMP + NAD+ + H2O <=> Xanthosine 5'-phosphate + NADH + H+ (R01130, EC 1.1.1.205). Catalysed by IMP dehydrogenase: guaB (BMD_0013).
(2) Xanthosine 5'-phosphate => GMP. ATP + Xanthosine 5'-phosphate + Ammonia <=> AMP + Diphosphate + GMP (R01230, EC 6.3.5.2). Catalysed by GMP synthase (glutamine-hydrolysing): BMD_0265. Alternatively: ATP + Xanthosine 5'-phosphate + L-Glutamine + H2O <=> AMP + Diphosphate + GMP + L-Glutamate (R01231, EC 6.3.5.2). Catalysed by GMP synthase (glutamine-hydrolysing): BMD_0265.
(3) GMP <=> GDP. ATP + GMP <=> ADP + GDP (R00332, EC 2.7.4.8). Catalysed by guanylate kinase: gmk (BMD_4231).
(4) GDP <=> GTP. ATP + GDP <=> ADP + GTP (R00330, EC 2.7.4.6). Catalysed by nucleoside-diphosphate kinase: ndk.

Reaction sequence 3:
(1) UMP <=> UDP. ATP + UMP <=> ADP + UDP (R00158, EC 2.7.4.22). Catalysed by uridylate kinase: pyrH (BMD_4150).
(2) UDP <=> UTP. ATP + UDP <=> ADP + UTP (R00156, EC 2.7.4.6). Catalysed by nucleoside-diphosphate kinase: ndk.
(3) UTP => CTP. ATP + UTP + Ammonia <=> ADP + Orthophosphate + CTP (R00571, EC 6.3.4.2). Catalysed by CTP synthase: pyrG (BMD_5164). Alternatively: ATP + UTP + L-Glutamine + H2O <=> ADP + Orthophosphate + CTP + L-Glutamate (R00573, EC 6.3.4.2). Catalysed by CTP synthase: pyrG.
(4) CTP <=> CDP. ATP + CDP <=> ADP + CTP (R00570, EC 2.7.4.6). Catalysed by nucleoside-diphosphate kinase: ndk.

Reaction sequence 4:
(1) IMP => N6-(1,2-Dicarboxyethyl)-AMP. GTP + IMP + L-Aspartate <=> GDP + Orthophosphate + N6-(1,2-Dicarboxyethyl)-AMP (R01135, EC 6.3.4.4). Catalysed by adenylosuccinate synthase: purA (BMD_5250).
(2) N6-(1,2-Dicarboxyethyl)-AMP => AMP. N6-(1,2-Dicarboxyethyl)-AMP <=> Fumarate + AMP (R01083, EC 4.3.2.2). Catalysed by adenylosuccinate lyase: purB (BMD_0273).
(3) AMP <=> ADP. ATP + AMP <=> 2 ADP (R00127, EC 2.7.4.3). Catalysed by adenylate kinase: adk (BMD_0155).
(4) ADP <=> ATP. ATP + NDP <=> ADP + Nucleoside triphosphate (R00331, EC 2.7.4.6). Catalysed by nucleoside-diphosphate kinase: ndk.

Reaction sequence 5 (genes listed for only part of it):
(1) UDP <=> dUDP. Reaction R02018 (nrdE, nrdF), as in step 7 of reaction sequence 1.
(2) dUDP <=> dUTP. Reaction R02331 (ndk), as in step 8 of reaction sequence 1.
(3) dUTP => dUMP. Reaction R02100. No gene is listed for this step.
(4) dUMP => dTMP. dUMP + 5,10-Methylenetetrahydrofolate <=> Dihydrofolate + dTMP (R02101, EC 2.1.1.45). Catalysed by thymidylate synthase: thyA (BMD_4045).
(5) dTMP => dTDP. ATP + dTMP <=> ADP + dTDP (R02094, EC 2.7.4.9). Catalysed by dTMP kinase: tmk (BMD_0046).
(6) dTDP <=> dTTP. ATP + dTDP <=> ADP + dTTP (R02093, EC 2.7.4.6). Catalysed by nucleoside-diphosphate kinase: ndk.

Reaction sequence 6 (genes listed for only part of it):
(1) AMP => IMP. Reaction R00181. No gene is listed for this step.
(2) IMP => Inosine. IMP + H2O <=> Inosine + Orthophosphate (R01126, EC 3.1.3.5). Catalysed by 5'-nucleotidase: BMD_3979; 2',3'-cyclic-nucleotide 2'-phosphodiesterase / 3'-nucleotidase / 5'-nucleotidase: yfkN (BMD_2688).
(3) From the substrate of step 1: AMP => Adenosine. AMP + H2O <=> Adenosine + Orthophosphate (R00183, EC 3.1.3.5). Catalysed by 5'-nucleotidase: BMD_3979; 2',3'-cyclic-nucleotide 2'-phosphodiesterase / 3'-nucleotidase / 5'-nucleotidase: yfkN.
(4) Adenosine => Inosine. Adenosine + H2O <=> Inosine + Ammonia (R01560, EC 3.5.4.4). Catalysed by purine-nucleoside/S-methyl-5'-thioadenosine phosphorylase / adenosine deaminase: BMD_4255.
(5) Inosine <=> Hypoxanthine. Inosine + Orthophosphate <=> Hypoxanthine + alpha-D-Ribose 1-phosphate (R01863, EC 2.4.2.1). Catalysed by purine-nucleoside phosphorylase: pupG (BMD_4381); purine-nucleoside phosphorylase: deoD (BMD_4010); purine-nucleoside/S-methyl-5'-thioadenosine phosphorylase / adenosine deaminase: BMD_4255.
(6) Hypoxanthine => Xanthine. Reaction R01768 or R01769. No gene is listed for this step.
(7) Xanthine => Urate. Reaction R02103 or R02107. No gene is listed for this step.

Reaction sequence 7 (genes listed for only part of it):
(1) GMP => Guanosine. GMP + H2O <=> Guanosine + Orthophosphate (R01227, EC 3.1.3.5). Catalysed by 5'-nucleotidase: BMD_3979; 2',3'-cyclic-nucleotide 2'-phosphodiesterase / 3'-nucleotidase / 5'-nucleotidase: yfkN.
(2) Guanosine <=> Guanine. Guanosine + Orthophosphate <=> Guanine + alpha-D-Ribose 1-phosphate (R02147, EC 2.4.2.1). Catalysed by purine-nucleoside phosphorylase: pupG; purine-nucleoside phosphorylase: deoD; purine-nucleoside/S-methyl-5'-thioadenosine phosphorylase / adenosine deaminase: BMD_4255.
(3) Guanine => Xanthine. Reaction R01676. No gene is listed for this step.
(4) Xanthine => Urate. Reaction R02103 or R02107. No gene is listed for this step.

Further reactions:
* Adenine <=> AMP. AMP + Diphosphate <=> Adenine + 5-Phospho-alpha-D-ribose 1-diphosphate (R00190, EC 2.4.2.7). Catalysed by adenine phosphoribosyltransferase: apt (BMD_4618).
* Adenine => Hypoxanthine. Adenine + H2O <=> Hypoxanthine + Ammonia (R01244, EC 3.5.4.2). Catalysed by adenine deaminase: BMD_0284, ade (BMD_0370).
* Hypoxanthine => IMP. IMP + Diphosphate <=> Hypoxanthine + 5-Phospho-alpha-D-ribose 1-diphosphate (R01132, EC 2.4.2.8). Catalysed by hypoxanthine phosphoribosyltransferase: hpt (BMD_0088).
* Deoxyguanosine => dGMP. ATP + Deoxyguanosine <=> ADP + dGMP (R01967, EC 2.7.1.113). Catalysed by deoxyguanosine kinase: dgk (BMD_0020).
* dGMP => Deoxyguanosine. dGMP + H2O <=> Deoxyguanosine + Orthophosphate (R01968, EC 3.1.3.5). Catalysed by 5'-nucleotidase: BMD_3979; 2',3'-cyclic-nucleotide 2'-phosphodiesterase / 3'-nucleotidase / 5'-nucleotidase: yfkN.
* Deoxyguanosine <=> Guanine. Deoxyguanosine + Orthophosphate <=> Guanine + 2-Deoxy-D-ribose 1-phosphate (R01969, EC 2.4.2.1). Catalysed by purine-nucleoside phosphorylase: pupG; purine-nucleoside phosphorylase: deoD.
* Guanine => GMP. GMP + Diphosphate <=> Guanine + 5-Phospho-alpha-D-ribose 1-diphosphate (R01229, EC 2.4.2.22, 2.4.2.8). Catalysed by hypoxanthine phosphoribosyltransferase: hpt; xanthine phosphoribosyltransferase: xpt (BMD_1432).
* dGMP <=> dGDP. ATP + dGMP <=> ADP + dGDP (R02090, EC 2.7.4.8). Catalysed by guanylate kinase: gmk.
* Cytosine => Uracil. Cytosine + H2O <=> Uracil + Ammonia (R00974, EC 3.5.4.1). Catalysed by cytosine/creatinine deaminase: BMD_0986.
* Uracil => UMP. UMP + Diphosphate <=> Uracil + 5-Phospho-alpha-D-ribose 1-diphosphate (R00966, EC 2.4.2.9). Catalysed by uracil phosphoribosyltransferase: upp (BMD_5145); pyrimidine operon attenuation protein / uracil phosphoribosyltransferase: pyrR (BMD_4245).
* UMP => Uridine. UMP + H2O <=> Uridine + Orthophosphate (R00963, EC 3.1.3.5). Catalysed by 5'-nucleotidase: BMD_3979; 2',3'-cyclic-nucleotide 2'-phosphodiesterase / 3'-nucleotidase / 5'-nucleotidase: yfkN.
* Uridine => UMP. ATP + Uridine <=> ADP + UMP (R00964, EC 2.7.1.48). Catalysed by uridine kinase: udk (BMD_4589).
* Uridine => UMP. GTP + Uridine <=> GDP + UMP (R00968, EC 2.7.1.48). Catalysed by uridine kinase: udk.
* Uridine <=> Uracil. Uridine + Orthophosphate <=> Uracil + alpha-D-Ribose 1-phosphate (R01876, EC 2.4.2.2). Catalysed by pyrimidine-nucleoside phosphorylase: BMD_2815.
* CMP => Cytidine. CMP + H2O <=> Cytidine + Orthophosphate (R00511, EC 3.1.3.5). Catalysed by 5'-nucleotidase: BMD_3979; 2',3'-cyclic-nucleotide 2'-phosphodiesterase / 3'-nucleotidase / 5'-nucleotidase: yfkN.
* Cytidine => CMP. ATP + Cytidine <=> ADP + CMP (R00513, EC 2.7.1.48). Catalysed by uridine kinase: udk.
* CMP <=> CDP. ATP + CMP <=> ADP + CDP (R00512, EC 2.7.4.25). Catalysed by CMP/dCMP kinase: cmk (BMD_4332).
* Cytidine => CMP. GTP + Cytidine <=> GDP + CMP (R00517, EC 2.7.1.48). Catalysed by uridine kinase: udk.
* Cytidine => Uridine. Cytidine + H2O <=> Uridine + Ammonia (R01878, EC 3.5.4.5). Catalysed by cytidine deaminase: cdd (BMD_2813), cdd (BMD_4535).
* Cytidine <=> Cytosine. Cytidine + Orthophosphate <=> Cytosine + alpha-D-Ribose 1-phosphate (R02296, EC 2.4.2.2). Catalysed by pyrimidine-nucleoside phosphorylase: BMD_2815.
* dCMP => dUMP. dCMP + H2O <=> dUMP + Ammonia (R01663, EC 3.5.4.12). Catalysed by dCMP deaminase: comEB (BMD_4562).
* dUMP => dUDP. ATP + dUMP <=> ADP + dUDP (R02098, EC 2.7.4.9). Catalysed by dTMP kinase: tmk.
* dUMP => Deoxyuridine. dUMP + H2O <=> Deoxyuridine + Orthophosphate (R02102, EC 3.1.3.5). Catalysed by 5'-nucleotidase: BMD_3979; 2',3'-cyclic-nucleotide 2'-phosphodiesterase / 3'-nucleotidase / 5'-nucleotidase: yfkN.
* Deoxyuridine => dUMP. ATP + Deoxyuridine <=> ADP + dUMP (R02099, EC 2.7.1.21). Catalysed by thymidine kinase: tdk (BMD_5156).
* dCMP => Deoxycytidine. dCMP + H2O <=> Deoxycytidine + Orthophosphate (R01664, EC 3.1.3.5). Catalysed by 5'-nucleotidase: BMD_3979; 2',3'-cyclic-nucleotide 2'-phosphodiesterase / 3'-nucleotidase / 5'-nucleotidase: yfkN.
* Deoxycytidine => dCMP. ATP + Deoxycytidine <=> ADP + dCMP (R01666, EC 2.7.1.74). Catalysed by deoxyadenosine/deoxycytidine kinase: dck (BMD_0019).
* dCMP <=> dCDP. ATP + dCMP <=> ADP + dCDP (R01665, EC 2.7.4.25). Catalysed by CMP/dCMP kinase: cmk.
* Deoxycytidine => Deoxyuridine. Deoxycytidine + H2O <=> Deoxyuridine + Ammonia (R02485, EC 3.5.4.5). Catalysed by cytidine deaminase: cdd.
* dTMP => Thymidine. dTMP + H2O <=> Thymidine + Orthophosphate (R01569, EC 3.1.3.5). Catalysed by 5'-nucleotidase: BMD_3979; 2',3'-cyclic-nucleotide 2'-phosphodiesterase / 3'-nucleotidase / 5'-nucleotidase: yfkN.
* Thymidine => dTMP. ATP + Thymidine <=> ADP + dTMP (R01567, EC 2.7.1.21). Catalysed by thymidine kinase: tdk.
* Thymidine <=> Thymine. Thymidine + Orthophosphate <=> Thymine + 2-Deoxy-D-ribose 1-phosphate (R01570, EC 2.4.2.2). Catalysed by pyrimidine-nucleoside phosphorylase: BMD_2815.
* dTTP => dTMP. dTTP + H2O <=> dTMP + Diphosphate (R11323, EC 3.6.1.-). Catalysed by nucleoside triphosphate pyrophosphatase: maf (BMD_4657).
* Adenosine <=> Adenine. Adenosine + Orthophosphate <=> Adenine + alpha-D-Ribose 1-phosphate (R01561, EC 2.4.2.1). Catalysed by purine-nucleoside phosphorylase: pupG; purine-nucleoside phosphorylase: deoD; purine-nucleoside/S-methyl-5'-thioadenosine phosphorylase / adenosine deaminase: BMD_4255.
* Xanthine => Xanthosine 5'-phosphate. Xanthosine 5'-phosphate + Diphosphate <=> Xanthine + 5-Phospho-alpha-D-ribose 1-diphosphate (R02142, EC 2.4.2.22, 2.4.2.8). Catalysed by hypoxanthine phosphoribosyltransferase: hpt; xanthine phosphoribosyltransferase: xpt.
* Xanthosine 5'-phosphate => Xanthosine. Xanthosine 5'-phosphate + H2O <=> Xanthosine + Orthophosphate (R02719, EC 3.1.3.5). Catalysed by 5'-nucleotidase: BMD_3979; 2',3'-cyclic-nucleotide 2'-phosphodiesterase / 3'-nucleotidase / 5'-nucleotidase: yfkN.
* Xanthosine <=> Xanthine. Xanthosine + Orthophosphate <=> Xanthine + alpha-D-Ribose 1-phosphate (R02297, EC 2.4.2.1). Catalysed by purine-nucleoside phosphorylase: pupG; purine-nucleoside phosphorylase: deoD.
* UTP => UMP. UTP + H2O <=> UMP + Diphosphate (R00662, EC 3.6.1.-). Catalysed by nucleoside triphosphate pyrophosphatase: maf.
* CTP => CMP. CTP + H2O <=> CMP + Diphosphate (R00515, EC 3.6.1.-). Catalysed by nucleoside triphosphate pyrophosphatase: maf.
* XTP => Xanthosine 5'-phosphate. XTP + H2O <=> Xanthosine 5'-phosphate + Diphosphate (R02720, EC 3.6.1.66). Catalysed by XTP/dITP diphosphohydrolase: rdgB (BMD_4689).
* dIDP <=> dITP. ATP + dIDP <=> ADP + dITP (R03530, EC 2.7.4.6). Catalysed by nucleoside-diphosphate kinase: ndk.
* dITP => 2'-Deoxyinosine 5'-phosphate. dITP + H2O <=> 2'-Deoxyinosine 5'-phosphate + Diphosphate (R03531, EC 3.6.1.66). Catalysed by XTP/dITP diphosphohydrolase: rdgB.
* 2'-Deoxyinosine 5'-phosphate => Deoxyinosine. 2'-Deoxyinosine 5'-phosphate + H2O <=> Deoxyinosine + Orthophosphate (R12958, EC 3.1.3.5). Catalysed by 5'-nucleotidase: BMD_3979; 2',3'-cyclic-nucleotide 2'-phosphodiesterase / 3'-nucleotidase / 5'-nucleotidase: yfkN.
* Deoxyinosine <=> Hypoxanthine. Deoxyinosine + Orthophosphate <=> Hypoxanthine + 2-Deoxy-D-ribose 1-phosphate (R02748, EC 2.4.2.1). Catalysed by purine-nucleoside phosphorylase: pupG; purine-nucleoside phosphorylase: deoD.
* XTP => XDP. XTP + H2O <=> XDP + Orthophosphate (R12589, EC 3.6.1.73). Catalysed by inosine/xanthosine triphosphatase: BMD_4816.
* ITP => IDP. ITP + H2O <=> IDP + Orthophosphate (R00719, EC 3.6.1.73). Catalysed by inosine/xanthosine triphosphatase: BMD_4816.
* IDP <=> ITP. ATP + IDP <=> ADP + ITP (R00722, EC 2.7.4.6). Catalysed by nucleoside-diphosphate kinase: ndk.
* dAMP <=> dADP. ATP + dAMP <=> ADP + dADP (R01547, EC 2.7.4.3). Catalysed by adenylate kinase: adk.
* dAMP => Deoxyadenosine. dAMP + H2O <=> Deoxyadenosine + Orthophosphate (R02088, EC 3.1.3.5). Catalysed by 5'-nucleotidase: BMD_3979; 2',3'-cyclic-nucleotide 2'-phosphodiesterase / 3'-nucleotidase / 5'-nucleotidase: yfkN.
* Deoxyadenosine => dAMP. ATP + Deoxyadenosine <=> ADP + dAMP (R02089, EC 2.7.1.76). Catalysed by deoxyadenosine/deoxycytidine kinase: dck.
* Deoxyadenosine <=> Adenine. Deoxyadenosine + Orthophosphate <=> Adenine + 2-Deoxy-D-ribose 1-phosphate (R02557, EC 2.4.2.1). Catalysed by purine-nucleoside phosphorylase: pupG; purine-nucleoside phosphorylase: deoD.

The pathway described above: Nucleotide metabolism - Priestia megaterium DSM 319
KEGG pathway bmd01232
Class: Pathway map

Modules complete in this genome:
* Adenine ribonucleotide biosynthesis, IMP => ADP,ATP (M00049)
* Guanine ribonucleotide biosynthesis, IMP => GDP,GTP (M00050)
* Pyrimidine ribonucleotide biosynthesis, UMP => UDP/UTP,CDP/CTP (M00052)
* Deoxyribonucleotide biosynthesis, ADP/GDP/CDP/UDP => dATP/dGTP/dCTP/dUTP (M00053)
